One subsystem of Lactobacillus mucosae DPC 6426 (Tjmoutinho/Lactobacillus), a genome-scale metabolic model of Limosilactobacillus mucosae: 5 reactions and 5 genes.
The model file names no subsystems; reactions are grouped by the subsystem or pathway that their identifiers have in BiGG, VMH, KEGG or MetaCyc, so a group may be only a fragment of its pathway.

reaction | equation | compartment | EC | gene rule | PMID
ATP:D-glyceraldehyde 3-phosphotransferase | ATP + D-Glyceraldehyde ⇌ ADP + H+ + Glyceraldehyde3-phosphate | cytosol | 2.7.1.28 | 97478_._11_._peg_._1700 | -
D-Glucitol:NAD+ 2-oxidoreductase | NAD + Sorbitol ⇌ NADH + H+ + D-Fructose | cytosol | 1.1.1.124, 1.1.1.138, 1.1.1.14 | 97478_._11_._peg_._441 | -
ATP:D-fructose 1-phosphotransferase | ATP + D-Fructose ⇌ ADP + H+ + D-fructose-1-phosphate | cytosol | 2.7.1.3 | 97478_._11_._peg_._693 | -
ATP:D-fructose-1-phosphate 6-phosphotransferase | ATP + D-fructose-1-phosphate ⇌ ADP + H+ + D-fructose-1,6-bisphosphate | cytosol | 2.7.1.56 | 97478_._11_._peg_._409 | -
L-Rhamnulose-1-phosphate lactaldehyde-lyase | L-Rhamnulose 1-phosphate ⇌ Glycerone-phosphate + L-Lactaldehyde | cytosol | 4.1.2.19 | 97478_._11_._peg_._1025 | -

Genes: 97478_._11_._peg_._1700, 97478_._11_._peg_._409, 97478_._11_._peg_._693, 97478_._11_._peg_._441, 97478_._11_._peg_._1025

Subsystem: Fructose and mannose metabolism